One subsystem of Geobacter sulfurreducens PCA (Dengtongchu/Genome-metabolic-model), a genome-scale metabolic model of Geobacter sulfurreducens PCA: 3 reactions and 8 genes.
The model file names no subsystems; reactions are grouped by the subsystem or pathway that their identifiers have in BiGG, VMH, KEGG or MetaCyc, so a group may be only a fragment of its pathway.

1. Hydrogen peroxide reductase (thioredoxin), EC 1.11.1.15, 1.11.1.16
   Hydrogen peroxide + Reduced thioredoxin -> 2 H2O + Oxidized thioredoxin  (cytosol)
   Genes: AAR34697_1 or AAR36349_1 or AAR36637_1 or AAR36670_1 or AAR36671_1 or AAR36836_1 or AAR36837_1 or (AAR34697_1 and AAR36671_1) or (AAR34697_1 and AAR36836_1) or (AAR36637_1 and AAR36671_1) or (AAR36637_1 and AAR36836_1) or (AAR36671_1 and AAR36837_1) or (AAR36836_1 and AAR36837_1)

2. GcvH-L complex ADP ribosylation
   N-Lipoyl gcvh-L protein + NAD+ -> N-Lipoyl ADP-ribose gcvh-L protein + Nicotinamide  (cytosol)

3. GcvH-L complex reverse ADP ribosylation
   N-Lipoyl ADP-ribose gcvh-L protein + H2O -> ADPribose + N-Lipoyl gcvh-L protein + H+  (cytosol)
   Genes: AAR33857_1

Genes: AAR33857_1, AAR34697_1, AAR36349_1, AAR36637_1, AAR36670_1, AAR36671_1, AAR36836_1, AAR36837_1

Subsystem: Cofactor and Prosthetic Group Metabolism